A KEGG organism pathway
Organism: Curtobacterium sp. C1 (Prokaryotes > Bacteria > Actinomycetota > Curtobacterium)
Projected from a reference pathway through KEGG orthologs, so not all of it need apply to this organism.
Only part of this genome's gene assignments is listed here.

Reaction sequence 1
Step 1: Pyruvate => (S)-2-Acetolactate. (S)-2-Acetolactate + CO2 <=> 2 Pyruvate (R00226, EC 2.2.1.6). Catalysed by acetolactate synthase I/II/III large subunit: LQK89_10395; acetolactate synthase I/III small subunit: ilvN (LQK89_10390).
Step 2: (S)-2-Acetolactate <=> 3-Hydroxy-3-methyl-2-oxobutanoic acid (R05071, EC 1.1.1.86). Catalysed by ketol-acid reductoisomerase: ilvC (LQK89_10385).
Step 3: 3-Hydroxy-3-methyl-2-oxobutanoic acid => (R)-2,3-Dihydroxy-3-methylbutanoate. (R)-2,3-Dihydroxy-3-methylbutanoate + NADP+ <=> 3-Hydroxy-3-methyl-2-oxobutanoic acid + NADPH + H+ (R04440, EC 1.1.1.86). Catalysed by ketol-acid reductoisomerase: ilvC.
Alternative to steps 2-3: (S)-2-Acetolactate => (R)-2,3-Dihydroxy-3-methylbutanoate. (R)-2,3-Dihydroxy-3-methylbutanoate + NADP+ <=> (S)-2-Acetolactate + NADPH + H+ (R04439, EC 1.1.1.86). Catalysed by ketol-acid reductoisomerase: ilvC.
Step 4: (R)-2,3-Dihydroxy-3-methylbutanoate => 3-Methyl-2-oxobutanoic acid. (R)-2,3-Dihydroxy-3-methylbutanoate <=> 3-Methyl-2-oxobutanoic acid + H2O (R04441, EC 4.2.1.9). Catalysed by dihydroxy-acid dehydratase: ilvD (LQK89_10400).
Step 5: 3-Methyl-2-oxobutanoic acid <=> L-Valine. L-Valine + 2-Oxoglutarate <=> 3-Methyl-2-oxobutanoic acid + L-Glutamate (R01214, EC 2.6.1.42). Catalysed by branched-chain amino acid aminotransferase: LQK89_10355.
Step 6: New starting compound: 2-Oxobutanoate => (S)-2-Aceto-2-hydroxybutanoate. Pyruvate + 2-Oxobutanoate <=> (S)-2-Aceto-2-hydroxybutanoate + CO2 (R08648, EC 2.2.1.6). Catalysed by acetolactate synthase I/II/III large subunit: LQK89_10395; acetolactate synthase I/III small subunit: ilvN.
Step 7: (S)-2-Aceto-2-hydroxybutanoate <=> (R)-3-Hydroxy-3-methyl-2-oxopentanoate (R05069, EC 1.1.1.86). Catalysed by ketol-acid reductoisomerase: ilvC.
Step 8: (R)-3-Hydroxy-3-methyl-2-oxopentanoate => (R)-2,3-Dihydroxy-3-methylpentanoate. (R)-2,3-Dihydroxy-3-methylpentanoate + NADP+ <=> (R)-3-Hydroxy-3-methyl-2-oxopentanoate + NADPH + H+ (R05068, EC 1.1.1.86). Catalysed by ketol-acid reductoisomerase: ilvC.
Step 9: (R)-2,3-Dihydroxy-3-methylpentanoate => (S)-3-Methyl-2-oxopentanoic acid. (R)-2,3-Dihydroxy-3-methylpentanoate <=> (S)-3-Methyl-2-oxopentanoic acid + H2O (R05070, EC 4.2.1.9). Catalysed by dihydroxy-acid dehydratase: ilvD.
Step 10: (S)-3-Methyl-2-oxopentanoic acid <=> L-Isoleucine. L-Isoleucine + 2-Oxoglutarate <=> (S)-3-Methyl-2-oxopentanoic acid + L-Glutamate (R02199, EC 2.6.1.42). Catalysed by branched-chain amino acid aminotransferase: LQK89_10355.

Reaction sequence 2 (genes listed for only part of it)
Step 1: Oxaloacetate + Acetyl-CoA => Citrate. Reaction R00351.
Step 2: Citrate => Isocitrate. Citrate <=> cis-Aconitate + H2O (R01325, EC 4.2.1.3). Catalysed by aconitate hydratase A / 2-methylisocitrate dehydratase: LQK89_07530. Then: Isocitrate <=> cis-Aconitate + H2O (R01900, EC 4.2.1.3). Catalysed by aconitate hydratase A / 2-methylisocitrate dehydratase: LQK89_07530. Alternatively: Citrate <=> Isocitrate (R01324, EC 4.2.1.3). Catalysed by aconitate hydratase A / 2-methylisocitrate dehydratase: LQK89_07530.
Step 3: Isocitrate => 2-Oxoglutarate. Reaction R01899 then R00268 or R00267 or R00709.

Reaction sequence 3 (genes listed for only part of it)
Step 1: 3-Methyl-2-oxobutanoic acid + Acetyl-CoA => alpha-Isopropylmalate. alpha-Isopropylmalate + CoA <=> Acetyl-CoA + 3-Methyl-2-oxobutanoic acid + H2O (R01213, EC 2.3.3.13). Catalysed by 2-isopropylmalate synthase: leuA (LQK89_06870).
Step 2: alpha-Isopropylmalate => (2R,3S)-3-Isopropylmalate. alpha-Isopropylmalate <=> 2-Isopropylmaleate + H2O (R03968, EC 4.2.1.33). Catalysed by 3-isopropylmalate/(R)-2-methylmalate dehydratase large subunit: leuC (LQK89_10185); 3-isopropylmalate/(R)-2-methylmalate dehydratase small subunit: leuD (LQK89_10180). Then: (2R,3S)-3-Isopropylmalate <=> 2-Isopropylmaleate + H2O (R04001, EC 4.2.1.33). Catalysed by 3-isopropylmalate/(R)-2-methylmalate dehydratase large subunit: leuC; 3-isopropylmalate/(R)-2-methylmalate dehydratase small subunit: leuD.
Step 3: (2R,3S)-3-Isopropylmalate => 4-Methyl-2-oxopentanoate. Reaction R04426 then R01652.

Further reactions
N-Acetyl-L-glutamate => N-Acetyl-L-glutamate 5-phosphate. ATP + N-Acetyl-L-glutamate <=> ADP + N-Acetyl-L-glutamate 5-phosphate (R02649, EC 2.7.2.8). Catalysed by acetylglutamate kinase: argB (LQK89_14250).
(R)-2-Methylmalate => 2-Methylmaleate. (R)-2-Methylmalate <=> 2-Methylmaleate + H2O (R03896, EC 4.2.1.35). Catalysed by 3-isopropylmalate/(R)-2-methylmalate dehydratase large subunit: leuC; 3-isopropylmalate/(R)-2-methylmalate dehydratase small subunit: leuD.
2-Methylmaleate => D-erythro-3-Methylmalate. 2-Methylmaleate + H2O <=> D-erythro-3-Methylmalate (R03898, EC 4.2.1.35). Catalysed by 3-isopropylmalate/(R)-2-methylmalate dehydratase large subunit: leuC; 3-isopropylmalate/(R)-2-methylmalate dehydratase small subunit: leuD.
2-Oxoglutarate => Succinyl-CoA. 2-Oxoglutarate + CoA + NAD+ <=> Succinyl-CoA + CO2 + NADH + H+ (R08549, EC 1.2.1.105). Catalysed by dihydrolipoyl dehydrogenase: lpdA (LQK89_07445); multifunctional 2-oxoglutarate metabolism enzyme: LQK89_09805.
2-Oxoadipate => Glutaryl-CoA. 2-Oxoadipate + CoA + NAD+ <=> Glutaryl-CoA + CO2 + NADH + H+ (R01933, EC 1.2.1.-). Catalysed by dihydrolipoyl dehydrogenase: lpdA.
2-Oxoadipate <=> L-2-Aminoadipate. L-2-Aminoadipate + 2-Oxoglutarate <=> 2-Oxoadipate + L-Glutamate (R01939, EC 2.6.1.39). Catalysed by 2-aminoadipate transaminase: LQK89_16675.
Pyruvate => Acetyl-CoA. Pyruvate + CoA + NAD+ <=> Acetyl-CoA + CO2 + NADH + H+ (R00209, EC 1.2.1.104). Catalysed by pyruvate dehydrogenase E1 component: aceE (LQK89_07030); dihydrolipoyl dehydrogenase: lpdA; pyruvate dehydrogenase E2 component (dihydrolipoyllysine-residue acetyltransferase): sucB (LQK89_07440).
3-Methyl-2-oxobutanoic acid => 2-Methylpropanoyl-CoA. 3-Methyl-2-oxobutanoic acid + CoA + NAD+ <=> 2-Methylpropanoyl-CoA + CO2 + NADH + H+ (R01210, EC 1.2.1.25). Catalysed by dihydrolipoyl dehydrogenase: lpdA; 2-oxoisovalerate dehydrogenase E2 component (dihydrolipoyl transacylase): LQK89_01535.
2-Oxobutanoate <=> (S)-2-Aminobutanoate. (S)-2-Aminobutanoate + 2-Oxoglutarate <=> 2-Oxobutanoate + L-Glutamate (R10991, EC 2.6.1.42). Catalysed by branched-chain amino acid aminotransferase: LQK89_10355.
(S)-3-Methyl-2-oxopentanoic acid => (S)-2-Methylbutanoyl-CoA. (S)-3-Methyl-2-oxopentanoic acid + CoA + NAD+ <=> (S)-2-Methylbutanoyl-CoA + CO2 + NADH + H+ (R03171, EC 1.2.1.25). Catalysed by dihydrolipoyl dehydrogenase: lpdA; 2-oxoisovalerate dehydrogenase E2 component (dihydrolipoyl transacylase): LQK89_01535.
alpha-Isopropylmalate => (2R,3S)-3-Isopropylmalate. (2R,3S)-3-Isopropylmalate <=> alpha-Isopropylmalate (R10170, EC 4.2.1.33). Catalysed by 3-isopropylmalate/(R)-2-methylmalate dehydratase large subunit: leuC; 3-isopropylmalate/(R)-2-methylmalate dehydratase small subunit: leuD.
4-Methyl-2-oxopentanoate <=> L-Leucine. L-Leucine + 2-Oxoglutarate <=> 4-Methyl-2-oxopentanoate + L-Glutamate (R01090, EC 2.6.1.42). Catalysed by branched-chain amino acid aminotransferase: LQK89_10355.
4-Methyl-2-oxopentanoate => 3-Methylbutanoyl-CoA. 4-Methyl-2-oxopentanoate + CoA + NAD+ <=> 3-Methylbutanoyl-CoA + CO2 + NADH + H+ (R01651, EC 1.2.1.25). Catalysed by dihydrolipoyl dehydrogenase: lpdA; 2-oxoisovalerate dehydrogenase E2 component (dihydrolipoyl transacylase): LQK89_01535.
L-Alanine <=> Pyruvate. L-Alanine + Glyoxylate <=> Pyruvate + Glycine (R00369, EC 2.6.1.-). Catalysed by 2-aminoadipate transaminase: LQK89_16675.
2-(2'-Methylthio)ethylmalic acid <=> 3-(2'-Methylthio)ethylmalic acid (R08620, EC 4.2.1.170). Catalysed by 3-isopropylmalate/(R)-2-methylmalate dehydratase large subunit: leuC.
Links 2-Oxo-5-methylthiopentanoic acid and Homomethionine. 2-Oxo-5-methylthiopentanoic acid + L-Amino acid <=> Homomethionine + 2-Oxo acid (R08622, EC 2.6.1.-). Catalysed by branched-chain amino acid aminotransferase: LQK89_10355.
2-(3'-Methylthio)propylmalic acid <=> 3-(3'-Methylthio)propylmalic acid (R08624, EC 4.2.1.170). Catalysed by 3-isopropylmalate/(R)-2-methylmalate dehydratase large subunit: leuC.
Links 2-Oxo-6-methylthiohexanoic acid and Dihomomethionine. 2-Oxo-6-methylthiohexanoic acid + L-Amino acid <=> Dihomomethionine + 2-Oxo acid (R08626, EC 2.6.1.-). Catalysed by branched-chain amino acid aminotransferase: LQK89_10355.
2-(4'-Methylthio)butylmalic acid <=> 3-(4'-Methylthio)butylmalic acid (R08628, EC 4.2.1.170). Catalysed by 3-isopropylmalate/(R)-2-methylmalate dehydratase large subunit: leuC.
2-(5'-Methylthio)pentylmalic acid <=> 3-(5'-Methylthio)pentylmalic acid (R08634, EC 4.2.1.170). Catalysed by 3-isopropylmalate/(R)-2-methylmalate dehydratase large subunit: leuC.
2-(6'-Methylthio)hexylmalic acid <=> 3-(6'-Methylthio)hexylmalic acid (R08641, EC 4.2.1.170). Catalysed by 3-isopropylmalate/(R)-2-methylmalate dehydratase large subunit: leuC.
2-(7'-Methylthio)heptylmalic acid <=> 3-(7'-Methylthio)heptylmalic acid (R08645, EC 4.2.1.170). Catalysed by 3-isopropylmalate/(R)-2-methylmalate dehydratase large subunit: leuC.

The pathway described above: 2-Oxocarboxylic acid metabolism - Curtobacterium sp. C1
KEGG pathway curz01210
Class: Pathway map

Modules complete in this genome
Valine/isoleucine biosynthesis, pyruvate => valine / 2-oxobutanoate => isoleucine (M00019)
Ornithine biosynthesis, glutamate => ornithine (M00028)
Citrate cycle, first carbon oxidation, oxaloacetate => 2-oxoglutarate (M00010)
Citrate cycle, second carbon oxidation, 2-oxoglutarate => oxaloacetate (M00011)
Leucine biosynthesis, 2-oxoisovalerate => 2-oxoisocaproate (M00432)
Pyruvate oxidation, pyruvate => acetyl-CoA (M00307)
